Methionine and cysteine metabolism in Acinetobacter baumannii AB210
Subsystem of AGORA2 Acinetobacter baumannii AB210, a genome-scale metabolic model of Acinetobacter baumannii AB210, version 2.01. It holds 22 reactions and 25 genes.

reaction | equation | compartment | EC | gene rule | PMID
O-Acetyl-L-homoserine acetate-lyase | O-Acetyl-L-homoserine + Reduced thioredoxin + thiosulfate(2-) ⇌ Acetate + H+ + L-homocysteine + Sulfite + Oxidized thioredoxin | cytosol | 2.5.1.49 | AB210_RS18285 or AB210_RS08760 | -
cysteine synthase (Thiosulfate) | O-Acetyl-L-serine + Reduced thioredoxin + thiosulfate(2-) ⇌ Acetate + L-cysteine + H+ + Sulfite + Oxidized thioredoxin | cytosol | 2.5.1.47 | AB210_RS21875 | -
Cysteine Desulfhydrase | L-cysteine + H2O → Hydrogen sulfide + Ammonium + Pyruvate | cytosol | 4.4.1.1 | AB210_RS12575 | -
O-acetylhomoserine (thiol)-lyase | O-Acetyl-L-homoserine + Hydrogen sulfide → Acetate + H+ + L-homocysteine | cytosol | 2.5.1.49 | 886886.3.2627.peg or 886886.3.632.peg | -
Adenosylhomocysteinase | S-Adenosyl-L-homocysteine + H2O ⇌ Adenosine + L-homocysteine | cytosol | 3.3.1.1 | AB210_RS14350 | -
Cystathionine Beta-Synthase | L-homocysteine + L-serine → L-cystathionine + H2O | cytosol | 4.2.1.22 | 886886.3.1344_7.peg or 886886.3.3392_5.peg | -
cystathionine b-lyase | L-cystathionine + H2O → L-homocysteine + Ammonium + Pyruvate | cytosol | 4.4.1.8 | 886886.3.1450_18.peg | -
homocysteine S-methyltransferase | S-Adenosyl-L-methionine + L-homocysteine → S-Adenosyl-L-homocysteine + H+ + L-methionine | cytosol | 2.1.1.10 | 886886.3.927.peg | -
Methyltransferase | 5 Methyltetrahydropteroyltri L glutamate + S-Adenosyl-L-homocysteine + H+ ⇌ S-Adenosyl-L-methionine + Tetrahydropteroyltri L glutamate | cytosol | 2.1.1.- | AB210_RS07405 | -
S-adenosylhomocysteine nucleosidase reversible | S-Adenosyl-L-homocysteine + H2O ⇌ Adenine + S-Ribosyl-L-homocysteine | cytosol | 3.2.2.9 | AB210_RS11480 and AB210_RS11480 | -
Methionine Adenosyltransferase | ATP + H2O + L-methionine → S-Adenosyl-L-methionine + phosphate + Diphosphate | cytosol | 2.5.1.6 | AB210_RS09115 | -
L-methionine-S-oxide reductase, reversible | L-Methionine Sulfoxide + Reduced thioredoxin ⇌ H2O + L-methionine + Oxidized thioredoxin | cytosol | 1.8.4.13, 1.8.4.14 | AB210_RS22580 | -
Homocysteine Methyltransferase | L-homocysteine + S-Methyl-L-methionine → H+ + 2 L-methionine | cytosol | 2.1.1.10 | AB210_RS10095 | -
Methionine Synthase | 5-Methyltetrahydrofolate + L-homocysteine → H+ + L-methionine + 5,6,7,8-Tetrahydrofolate | cytosol | 2.1.1.13 | 886886.3.2215.peg | -
5 methyltetrahydropteroyltriglutamate homocysteine S methyltransferase | 5 Methyltetrahydropteroyltri L glutamate + L-homocysteine → L-methionine + Tetrahydropteroyltri L glutamate | cytosol | 2.1.1.14 | 886886.3.354_18.peg | -
cysteine synthase | O-Acetyl-L-serine + Hydrogen sulfide → Acetate + L-cysteine + H+ | cytosol | 2.5.1.47 | 886886.3.1344_7.peg or 886886.3.3392_5.peg | -
O-succinylhomoserine lyase (H2S), irreversible | Hydrogen sulfide + O-Succinyl-L-homoserine → H+ + L-homocysteine + Succinate | cytosol | 4.2.99.9 | AB210_RS18285 or AB210_RS08760 | -
homoserine O-succinyltransferase | L-homoserine + Succinyl-CoA → CoA + O-Succinyl-L-homoserine | cytosol | 2.3.1.46 | 886886.3.1246.peg | -
RE3009C | Phosphoadenosine phosphosulfate + Reduced thioredoxin → 2 H+ + adenosine 3,5-bismonophosphate(4-) + Sulfite + Oxidized thioredoxin | cytosol | - | AB210_RS17940 and (AB210_RS07490 or AB210_RS17940) | -
Serine acetyltransferase (EC 2.3.1.30) | Acetyl-CoA + L-serine → O-Acetyl-L-serine + CoA | cytosol | 2.3.1.30 | 886886.3.821_1.peg or 886886.3.876_1.peg | -
2-keto-4-methylthiobutyrate transamination | 2-keto-4-methylthiobutyrate + L-glutamate → 2-Oxoglutarate + L-methionine | cytosol | 2.6.1.5, 2.6.1.57 | AB210_RS14580 | -
L-Serine Ammonia-Lyase Ec:4.3.1.17 | L-serine → Ammonium + Pyruvate | cytosol | 4.3.1.17 | AB210_RS15605 and AB210_RS15605 | -